Organism: Paenibacillus lactis 154
Category: Metabolite Pathway / Metabolic
Propagated by homology from SMP0000906

Summary:
The synthesis of amino sugars and nucleotide sugars starts with the phosphorylation of N-Acetylmuramic acid (MurNac) through its transport from the periplasmic space to the cytoplasm. Once in the cytoplasm, MurNac and water undergo a reversible reaction through a N-acetylmuramic acid 6-phosphate etherase, producing a D-lactic acid and N-Acetyl-D-Glucosamine 6-phosphate. This latter compound can also be introduced into the cytoplasm through a phosphorylating PTS permase in the inner membrane that allows for the transport of N-Acetyl-D-glucosamine from the periplasmic space. N-Acetyl-D-Glucosamine 6-phosphate can also be obtained from chitin dependent reactions. Chitin is hydrated through a bifunctional chitinase to produce chitobiose. This in turn gets hydrated by a beta-hexosaminidase to produce N-acetyl-D-glucosamine. The latter undergoes an atp dependent phosphorylation leading to the production of N-Acetyl-D-Glucosamine 6-phosphate. N-Acetyl-D-Glucosamine 6-phosphate is then be deacetylated in order to produce Glucosamine 6-phosphate through a N-acetylglucosamine-6-phosphate deacetylase. This compound can either be isomerized or deaminated into Beta-D-fructofuranose 6-phosphate through a glucosamine-fructose-6-phosphate aminotransferase and a glucosamine-6-phosphate deaminase respectively. Glucosamine 6-phosphate undergoes a reversible reaction to glucosamine 1 phosphate through a phosphoglucosamine mutase. This compound is then acetylated through a bifunctional protein glmU to produce a N-Acetyl glucosamine 1-phosphate. N-Acetyl glucosamine 1-phosphate enters the nucleotide sugar synthesis by reacting with UTP and hydrogen ion through a bifunctional protein glmU releasing pyrophosphate and a Uridine diphosphate-N-acetylglucosamine.This compound can either be isomerized into a UDP-N-acetyl-D-mannosamine or undergo a reaction with phosphoenolpyruvic acid through UDP-N-acetylglucosamine 1-carboxyvinyltransferase releasing a phosphate and a UDP-N-Acetyl-alpha-D-glucosamine-enolpyruvate. UDP-N-acetyl-D-mannosamine undergoes a NAD dependent dehydrogenation through a UDP-N-acetyl-D-mannosamine dehydrogenase, releasing NADH, a hydrogen ion and a UDP-N-Acetyl-alpha-D-mannosaminuronate, This compound is then used in the production of enterobacterial common antigens. UDP-N-Acetyl-alpha-D-glucosamine-enolpyruvate is reduced through a NADPH dependent UDP-N-acetylenolpyruvoylglucosamine reductase, releasing a NADP and a UDP-N-acetyl-alpha-D-muramate. This compound is involved in the D-glutamine and D-glutamate metabolism.

Pathway: Amino Sugar and Nucleotide Sugar Metabolism II (SMP0453575)